# Metabolic pathways - Epinephelus lanceolatus (giant grouper) (part 4 of 14)
KEGG pathway ely01100
Organism: Epinephelus lanceolatus (giant grouper) (Eukaryotes > Animals > Fishes > other Teleostei)
Derived from the reference map by orthology, which does not show that the pathway is active here.

Tyrosine degradation, tyrosine => homogentisate (module M00044, complete in this genome)
3) Homogentisate <=> 4-Maleylacetoacetate. Homogentisate + Oxygen <=> 4-Maleylacetoacetate (R02519, EC 1.13.11.5). Catalysed by homogentisate 1,2-dioxygenase: hgd (117264397).
4) 4-Maleylacetoacetate <=> 4-Fumarylacetoacetate (R03181, EC 5.2.1.2). Catalysed by maleylacetoacetate isomerase: gstz1 (117267097).
5) 4-Fumarylacetoacetate <=> Acetoacetate + Fumarate. Acetoacetate + Fumarate <=> 4-Fumarylacetoacetate + H2O (R01364, EC 3.7.1.2). Catalysed by fumarylacetoacetase: fah (117255542).

Tetrahydrobiopterin biosynthesis, GTP => BH4 (module M00842, complete in this genome)
1) GTP <=> Formamidopyrimidine nucleoside triphosphate. GTP + H2O <=> Formamidopyrimidine nucleoside triphosphate (R00428, EC 3.5.4.16). Catalysed by GTP cyclohydrolase IA: gch2 (117247428), gch1 (117260881).
2) Formamidopyrimidine nucleoside triphosphate <=> 2,5-Diaminopyrimidine nucleoside triphosphate. Formamidopyrimidine nucleoside triphosphate + H2O <=> 2,5-Diaminopyrimidine nucleoside triphosphate + Formate (R05046, EC 3.5.4.16). Catalysed by GTP cyclohydrolase IA: gch2, gch1.
3) 2,5-Diaminopyrimidine nucleoside triphosphate <=> 2,5-Diamino-6-(5'-triphosphoryl-3',4'-trihydroxy-2'-oxopentyl)-amino-4-oxopyrimidine (R05048, EC 3.5.4.16). Catalysed by GTP cyclohydrolase IA: gch2, gch1.
4) 2,5-Diamino-6-(5'-triphosphoryl-3',4'-trihydroxy-2'-oxopentyl)-amino-4-oxopyrimidine <=> 7,8-Dihydroneopterin 3'-triphosphate. 7,8-Dihydroneopterin 3'-triphosphate + H2O <=> 2,5-Diamino-6-(5'-triphosphoryl-3',4'-trihydroxy-2'-oxopentyl)-amino-4-oxopyrimidine (R04639, EC 3.5.4.16). Catalysed by GTP cyclohydrolase IA: gch2, gch1.
5) 7,8-Dihydroneopterin 3'-triphosphate <=> 6-Pyruvoyltetrahydropterin. 7,8-Dihydroneopterin 3'-triphosphate <=> 6-Pyruvoyltetrahydropterin + Triphosphate (R04286, EC 4.2.3.12). Catalysed by 6-pyruvoyltetrahydropterin/6-carboxytetrahydropterin synthase: pts (117247153).
6) 6-Pyruvoyltetrahydropterin <=> Tetrahydrobiopterin. Tetrahydrobiopterin + 2 NADP+ <=> 6-Pyruvoyltetrahydropterin + 2 NADPH + 2 H+ (R08208, EC 1.1.1.153). Catalysed by sepiapterin reductase: spra (117269271).

Pyrimidine deoxyribonucleotide biosynthesis, UDP => dTTP (module M00938, complete in this genome)
1) UDP <=> dUDP. Reaction R02018 (117260284, 117262622, rrm2b, 117270443, 117270737), as in step 7 of module M00053.
2) dUDP <=> dUTP. Reaction R02331 (117247550, nme7, nme3, nme4, 117269096, nme6, ak9), as in step 8 of module M00053.
3) dUTP <=> dUMP. dUTP + H2O <=> dUMP + Diphosphate (R02100, EC 3.6.1.23). Catalysed by dUTP diphosphatase: dut (117264599).
4) dUMP <=> dTMP. dUMP + 5,10-Methylenetetrahydrofolate <=> Dihydrofolate + dTMP (R02101, EC 2.1.1.45). Catalysed by thymidylate synthase: tyms (117264797).
5) dTMP <=> dTDP. ATP + dTMP <=> ADP + dTDP (R02094, EC 2.7.4.9). Catalysed by dTMP kinase: dtymk (117254139).
6) dTDP <=> dTTP. ATP + dTDP <=> ADP + dTTP (R02093, EC 2.7.4.6). Catalysed by nucleoside-diphosphate kinase: 117247550, nme7, nme3, nme4, 117269096, nme6; adenylate/nucleoside-diphosphate kinase: ak9.

C19-Steroid hormone biosynthesis, pregnenolone => testosterone => dihydrotestosterone (module M00976, complete in this genome)
1) Pregnenolone <=> 17alpha-Hydroxypregnenolone. Reaction R03783 (cyp17a1, cyp17a2), as in step 1 of module M00110.
2) 17alpha-Hydroxypregnenolone <=> Dehydroepiandrosterone. Reaction R08517 (cyp17a1, cyp17a2), as in step 2 of module M00110.
3) Dehydroepiandrosterone <=> Androstenedione. Reaction R01837 (hsd3b1), as in step 3 of module M00110.
4) Androstenedione <=> Testosterone. Testosterone + NAD+ <=> Androstenedione + NADH + H+ (R01836, EC 1.1.1.239). Catalysed by 17beta-estradiol 17-dehydrogenase / 3alpha(17beta)-hydroxysteroid dehydrogenase (NAD+): hsd17b2 (117262723); 17beta-estradiol 17-dehydrogenase / 3alpha(17beta)-hydroxysteroid dehydrogenase (NAD+) / 3-oxoacyl-[acyl-carrier protein] reductase alpha subunit: hsd17b8 (117263188). Alternatively: Testosterone + NADP+ <=> Androstenedione + NADPH + H+ (R01838, EC 1.1.1.64). Catalysed by testosterone 17beta-dehydrogenase (NADP+): hsd17b3 (117252993).
5) Testosterone <=> Dihydrotestosterone. Dihydrotestosterone + NADP+ <=> Testosterone + NADPH + H+ (R02497, EC 1.3.1.22). Catalysed by 3-oxo-5-alpha-steroid 4-dehydrogenase 1: srd5a1 (117264149); 3-oxo-5-alpha-steroid 4-dehydrogenase 2: srd5a2b (117248635), srd5a2a (117255816); 3-oxo-5-alpha-steroid 4-dehydrogenase 3 / polyprenol reductase: srd5a3 (117253571).

C21-Steroid hormone biosynthesis, progesterone => cortisol/cortisone (module M00109, complete in this genome)
1) Progesterone <=> 17alpha-Hydroxyprogesterone. Progesterone + [Reduced NADPH---hemoprotein reductase] + Oxygen <=> 17alpha-Hydroxyprogesterone + [Oxidized NADPH---hemoprotein reductase] + H2O (R02211, EC 1.14.14.19). Catalysed by steroid 17alpha-monooxygenase / 17alpha-hydroxyprogesterone deacetylase: cyp17a1, cyp17a2.
2) 17alpha-Hydroxyprogesterone <=> 11-Deoxycortisol. 17alpha-Hydroxyprogesterone + [Reduced NADPH---hemoprotein reductase] + Oxygen <=> 11-Deoxycortisol + [Oxidized NADPH---hemoprotein reductase] + H2O (R03326, EC 1.14.14.16). Catalysed by steroid 21-monooxygenase: cyp21a2 (117266380).
3) 11-Deoxycortisol <=> Cortisol. 11-Deoxycortisol + 2 Reduced ferredoxin + Oxygen + 2 H+ <=> Cortisol + 2 Oxidized ferredoxin + H2O (R02843, EC 1.14.15.4). Catalysed by steroid 11beta-monooxygenase: cyp11c1 (117265363).
4) Cortisol <=> Cortisone. Cortisol + NAD+ <=> Cortisone + NADH + H+ (R02834, EC 1.1.1.-). Catalysed by corticosteroid 11-beta-dehydrogenase isozyme 2: hsd11b2 (117252875). Alternatively: Cortisol + NADP+ <=> Cortisone + NADPH + H+ (R02836, EC 1.1.1.146). Catalysed by corticosteroid 11-beta-dehydrogenase isozyme 1: hsd11b1la (117254274).

Urea cycle (module M00029, complete in this genome)
1) Ammonia <=> Carbamoyl phosphate. 2 ATP + Ammonia + CO2 + H2O <=> 2 ADP + Orthophosphate + Carbamoyl phosphate (R00149, EC 6.3.4.16). Catalysed by carbamoyl-phosphate synthase (ammonia): cps1 (117251123).
2) Carbamoyl phosphate + L-Ornithine <=> L-Citrulline. Carbamoyl phosphate + L-Ornithine <=> Orthophosphate + L-Citrulline (R01398, EC 2.1.3.3). Catalysed by ornithine carbamoyltransferase: otc (117251599).
3) L-Citrulline + L-Aspartate <=> N-(L-Arginino)succinate. ATP + L-Citrulline + L-Aspartate <=> AMP + Diphosphate + N-(L-Arginino)succinate (R01954, EC 6.3.4.5). Catalysed by argininosuccinate synthase: ass1 (117269273).
4) N-(L-Arginino)succinate <=> L-Arginine + Fumarate. N-(L-Arginino)succinate <=> Fumarate + L-Arginine (R01086, EC 4.3.2.1). Catalysed by argininosuccinate lyase: asl (117263462).
5) L-Arginine <=> L-Ornithine + Urea. L-Arginine + H2O <=> L-Ornithine + Urea (R00551, EC 3.5.3.1). Catalysed by arginase: arg1 (117247167), arg2 (117267054).

Guanine ribonucleotide biosynthesis, IMP => GDP,GTP (module M00050, complete in this genome)
1) IMP <=> Xanthosine 5'-phosphate. IMP + NAD+ + H2O <=> Xanthosine 5'-phosphate + NADH + H+ (R01130, EC 1.1.1.205). Catalysed by IMP dehydrogenase: impdh1b (117249311), impdh2 (117258810), impdh1a (117261654).
2) Xanthosine 5'-phosphate <=> GMP. ATP + Xanthosine 5'-phosphate + Ammonia <=> AMP + Diphosphate + GMP (R01230, EC 6.3.5.2). Catalysed by GMP synthase (glutamine-hydrolysing): gmps (117260001). Alternatively: ATP + Xanthosine 5'-phosphate + L-Glutamine + H2O <=> AMP + Diphosphate + GMP + L-Glutamate (R01231, EC 6.3.5.2). Catalysed by GMP synthase (glutamine-hydrolysing): gmps.
3) GMP <=> GDP. ATP + GMP <=> ADP + GDP (R00332, EC 2.7.4.8). Catalysed by guanylate kinase: guk1b (117254188), guk1a (117271966).
4) GDP <=> GTP. ATP + GDP <=> ADP + GTP (R00330, EC 2.7.4.6). Catalysed by nucleoside-diphosphate kinase: 117247550, nme7, nme3, nme4, 117269096, nme6; adenylate/nucleoside-diphosphate kinase: ak9.

Pyrimidine ribonucleotide biosynthesis, UMP => UDP/UTP,CDP/CTP (module M00052, complete in this genome)
1) UMP <=> UDP. ATP + UMP <=> ADP + UDP (R00158, EC 2.7.4.14). Catalysed by UMP-CMP kinase: cmpk1 (117272163); UMP-CMP kinase 2, mitochondrial: cmpk2 (117266868).
2) UDP <=> UTP. ATP + UDP <=> ADP + UTP (R00156, EC 2.7.4.6). Catalysed by nucleoside-diphosphate kinase: 117247550, nme7, nme3, nme4, 117269096, nme6; adenylate/nucleoside-diphosphate kinase: ak9.
3) UTP <=> CTP. ATP + UTP + Ammonia <=> ADP + Orthophosphate + CTP (R00571, EC 6.3.4.2). Catalysed by CTP synthase: ctps1a (117264084), 117266234. Alternatively: ATP + UTP + L-Glutamine + H2O <=> ADP + Orthophosphate + CTP + L-Glutamate (R00573, EC 6.3.4.2). Catalysed by CTP synthase: ctps1a, 117266234.
4) CTP <=> CDP. ATP + CDP <=> ADP + CTP (R00570, EC 2.7.4.6). Catalysed by nucleoside-diphosphate kinase: 117247550, nme7, nme3, nme4, 117269096, nme6; adenylate/nucleoside-diphosphate kinase: ak9.

C1-unit interconversion, eukaryotes (module M00141, complete in this genome)
1) Tetrahydrofolate <=> 5,10-Methylenetetrahydrofolate. 5,10-Methylenetetrahydrofolate + Glycine + H2O <=> Tetrahydrofolate + L-Serine (R00945, EC 2.1.2.1). Catalysed by glycine hydroxymethyltransferase: shmt2 (117256952), 117258581, shmt1 (117267917), shmt1 (117267919).
2) 5,10-Methylenetetrahydrofolate <=> 5,10-Methenyltetrahydrofolate. 5,10-Methylenetetrahydrofolate + NADP+ <=> 5,10-Methenyltetrahydrofolate + NADPH (R01220, EC 1.5.1.5). Catalysed by methylenetetrahydrofolate dehydrogenase (NADP+) / methenyltetrahydrofolate cyclohydrolase / formyltetrahydrofolate synthetase: mthfd1b (117267507). Alternatively: 5,10-Methylenetetrahydrofolate + NAD+ <=> 5,10-Methenyltetrahydrofolate + NADH (R01218, EC 1.5.1.15). Catalysed by methylenetetrahydrofolate dehydrogenase(NAD+) / 5,10-methenyltetrahydrofolate cyclohydrolase: mthfd2l (117252090), mthfd2 (117252403).
3) 5,10-Methenyltetrahydrofolate <=> 10-Formyltetrahydrofolate. 5,10-Methenyltetrahydrofolate + H2O <=> 10-Formyltetrahydrofolate + H+ (R01655, EC 3.5.4.9). Catalysed by methylenetetrahydrofolate dehydrogenase (NADP+) / methenyltetrahydrofolate cyclohydrolase / formyltetrahydrofolate synthetase: mthfd1b; methylenetetrahydrofolate dehydrogenase(NAD+) / 5,10-methenyltetrahydrofolate cyclohydrolase: mthfd2l, mthfd2.
4) 10-Formyltetrahydrofolate <=> Tetrahydrofolate. Tetrahydrofolate + Formate + ATP <=> ADP + Orthophosphate + 10-Formyltetrahydrofolate (R00943, EC 6.3.4.3). Catalysed by methylenetetrahydrofolate dehydrogenase (NADP+) / methenyltetrahydrofolate cyclohydrolase / formyltetrahydrofolate synthetase: mthfd1b; monofunctional C1-tetrahydrofolate synthase, mitochondrial: mthfd1l (117270383).

Pentose phosphate pathway, oxidative phase, glucose-6P => ribulose-5P (module M00006, complete in this genome)
1) beta-D-Glucose 6-phosphate <=> D-Glucono-1,5-lactone 6-phosphate. beta-D-Glucose 6-phosphate + NADP+ <=> D-Glucono-1,5-lactone 6-phosphate + NADPH + H+ (R02736, EC 1.1.1.363, 1.1.1.49). Catalysed by glucose-6-phosphate 1-dehydrogenase: 117258525, g6pd (117258731); hexose-6-phosphate dehydrogenase: h6pd (117257356). Alternatively: beta-D-Glucose 6-phosphate + NAD+ <=> D-Glucono-1,5-lactone 6-phosphate + NADH + H+ (R10907, EC 1.1.1.363). Catalysed by glucose-6-phosphate 1-dehydrogenase: 117258525, g6pd.
2) D-Glucono-1,5-lactone 6-phosphate <=> 6-Phospho-D-gluconate. D-Glucono-1,5-lactone 6-phosphate + H2O <=> 6-Phospho-D-gluconate (R02035, EC 3.1.1.31). Catalysed by 6-phosphogluconolactonase: pgls (117268451); hexose-6-phosphate dehydrogenase: h6pd.
3) 6-Phospho-D-gluconate <=> D-Ribulose 5-phosphate. 6-Phospho-D-gluconate + NADP+ <=> D-Ribulose 5-phosphate + CO2 + NADPH + H+ (R01528, EC 1.1.1.44). Catalysed by 6-phosphogluconate dehydrogenase: pgd (117258190). Alternatively: 6-Phospho-D-gluconate + NAD+ <=> D-Ribulose 5-phosphate + CO2 + NADH + H+ (R10221, EC 1.1.1.343). Catalysed by 6-phosphogluconate dehydrogenase: pgd.

Coenzyme A biosynthesis, pantothenate => CoA (module M00120, complete in this genome)
1) Pantothenate <=> D-4'-Phosphopantothenate. ATP + Pantothenate <=> ADP + D-4'-Phosphopantothenate (R03018, EC 2.7.1.33). Catalysed by type II pantothenate kinase: pank1a (117248140), pank2 (117267046).
2) D-4'-Phosphopantothenate <=> (R)-4'-Phosphopantothenoyl-L-cysteine. ATP + D-4'-Phosphopantothenate + L-Cysteine <=> AMP + Diphosphate + (R)-4'-Phosphopantothenoyl-L-cysteine (R04230, EC 6.3.2.51). Catalysed by phosphopantothenate---cysteine ligase (ATP): ppcs (117257560).
3) (R)-4'-Phosphopantothenoyl-L-cysteine <=> Pantetheine 4'-phosphate. (R)-4'-Phosphopantothenoyl-L-cysteine <=> Pantetheine 4'-phosphate + CO2 (R03269, EC 4.1.1.36). Catalysed by phosphopantothenoylcysteine decarboxylase: ppcdc (117262277), 117262288.
4) Pantetheine 4'-phosphate <=> Dephospho-CoA. ATP + Pantetheine 4'-phosphate <=> Diphosphate + Dephospho-CoA (R03035, EC 2.7.7.3). Catalysed by phosphopantetheine adenylyltransferase / dephospho-CoA kinase: coasy (117246629).
5) Dephospho-CoA <=> CoA. ATP + Dephospho-CoA <=> ADP + CoA (R00130, EC 2.7.1.24). Catalysed by dephospho-CoA kinase: dcakd (117247372); phosphopantetheine adenylyltransferase / dephospho-CoA kinase: coasy.

Sphingosine biosynthesis (module M00099, complete in this genome)
1) Palmitoyl-CoA <=> 3-Dehydrosphinganine. Palmitoyl-CoA + L-Serine <=> 3-Dehydrosphinganine + CoA + CO2 (R01281, EC 2.3.1.50). Catalysed by serine palmitoyltransferase: sptlc3 (117248805), 117266983, sptlc1 (117269655), sptlc2b (117270788).
2) 3-Dehydrosphinganine <=> Sphinganine. Sphinganine + NADP+ <=> 3-Dehydrosphinganine + NADPH + H+ (R02978, EC 1.1.1.102). Catalysed by 3-dehydrosphinganine reductase: kdsr (117264039).
3) Sphinganine <=> Dihydroceramide. Acyl-CoA + Sphinganine <=> CoA + Dihydroceramide (R06517, EC 2.3.1.291, 2.3.1.297, 2.3.1.298, 2.3.1.299). Catalysed by sphingoid base N-stearoyltransferase: cers1 (117253847); sphingoid base N-palmitoyltransferase: cers6 (117251840), cers5 (117257181), 117258080; very-long-chain ceramide synthase: 117271618; very-long-chain ceramide synthase / ultra-long-chain ceramide synthase: cers3a (117255921), cers3b (117261833).
4) Dihydroceramide <=> N-Acylsphingosine. Dihydroceramide + 2 Ferrocytochrome b5 + Oxygen + 2 H+ <=> N-Acylsphingosine + 2 Ferricytochrome b5 + 2 H2O (R06519, EC 1.14.19.17). Catalysed by sphingolipid 4-desaturase/C4-monooxygenase: degs1 (117248731), degs2 (117266726).
5) N-Acylsphingosine <=> Sphingosine. N-Acylsphingosine + H2O <=> Fatty acid + Sphingosine (R01494, EC 3.5.1.23). Catalysed by alkaline ceramidase: acer1 (117253615), acer2 (117255586); acid ceramidase: asah1b (117256061); neutral ceramidase: asah2 (117246735).

N-glycan precursor trimming (module M00073, complete in this genome)
1) (Glc)3 (GlcNAc)2 (Man)9 (Asn)1 <=> (Glc)2 (GlcNAc)2 (Man)9 (Asn)1. H2O + G00009 <=> beta-D-Glucose + G00171 (R05979, EC 3.2.1.106). Catalysed by mannosyl-oligosaccharide glucosidase: mogs (117254577).
2) (Glc)2 (GlcNAc)2 (Man)9 (Asn)1 <=> (Glc)1 (GlcNAc)2 (Man)9 (Asn)1. H2O + G00171 <=> D-Glucose + G00010 (R05980, EC 3.2.1.207). Catalysed by mannosyl-oligosaccharide alpha-1,3-glucosidase: ganabb (117255317).
3) (Glc)1 (GlcNAc)2 (Man)9 (Asn)1 <=> (GlcNAc)2 (Man)9 (Asn)1. H2O + G00010 <=> D-Glucose + G00011 (R05981, EC 3.2.1.207). Catalysed by mannosyl-oligosaccharide alpha-1,3-glucosidase: ganabb.
4) (GlcNAc)2 (Man)9 (Asn)1 <=> (GlcNAc)2 (Man)8 (Asn)1. H2O + G00011 <=> D-Mannose + G10694 (R06722, EC 3.2.1.209). Catalysed by endoplasmic reticulum Man9GlcNAc2 1,2-alpha-mannosidase: man1b1b (117251930), man1b1a (117270132).
5) (GlcNAc)2 (Man)8 (Asn)1 <=> (GlcNAc)2 (Man)5 (Asn)1. G10694 + 3 H2O <=> G00012 + 3 D-Mannose (R12479, EC 3.2.1.113). Catalysed by mannosyl-oligosaccharide alpha-1,2-mannosidase: man1a2 (117251344), 117266098, man1a1 (117270811).

Keratan sulfate degradation (module M00079, complete in this genome)
1) Keratan sulfate <=> (Gal)2 (GlcNAc)2 (S)3. Reaction R07805. No gene is listed for this step.
2) (Gal)2 (GlcNAc)2 (S)3 <=> (Gal)2 (GlcNAc)2 (S)2. G01945 + H2O <=> G01977 + Sulfate (R07806, EC 3.1.6.4). Catalysed by N-acetylgalactosamine-6-sulfatase: galns (117256764).
3) (Gal)2 (GlcNAc)2 (S)2 <=> (Gal)1 (GlcNAc)2 (S)2. G01977 + H2O <=> G13073 + D-Galactose (R07807, EC 3.2.1.23). Catalysed by beta-galactosidase: glb1 (117254759).
4) (Gal)1 (GlcNAc)2 (S)2 <=> (Gal)1 (GlcNAc)2 (S)1. G13073 + H2O <=> G13074 + Sulfate (R07808, EC 3.1.6.14). Catalysed by N-acetylglucosamine-6-sulfatase: gnsa, gnsb.
5) (Gal)1 (GlcNAc)2 (S)1 <=> (Gal)1 (GlcNAc)1 (S)1. G13074 + H2O <=> G01391 + N-Acetyl-D-glucosamine (R07809, EC 3.2.1.52). Catalysed by hexosaminidase: hexa (117261717), hexb (117269703).
* Alternative to steps 4-5: (Gal)1 (GlcNAc)2 (S)2 <=> (Gal)1 (GlcNAc)1 (S)1. G13073 + H2O <=> G01391 + N-Acetyl-D-glucosamine 6-sulfate (R07810, EC 3.2.1.52). Catalysed by hexosaminidase: hexa, hexb.

Molybdenum cofactor biosynthesis, GTP => molybdenum cofactor (module M00880, complete in this genome)
1) GTP <=> (8S)-3',8-Cyclo-7,8-dihydroguanosine 5'-triphosphate. GTP + S-Adenosyl-L-methionine + Reduced acceptor <=> (8S)-3',8-Cyclo-7,8-dihydroguanosine 5'-triphosphate + 5'-Deoxyadenosine + L-Methionine + Acceptor (R09394, EC 4.1.99.22). Catalysed by GTP 3',8-cyclase / cyclic pyranopterin monophosphate synthase: 117250974.
2) (8S)-3',8-Cyclo-7,8-dihydroguanosine 5'-triphosphate <=> Precursor Z. (8S)-3',8-Cyclo-7,8-dihydroguanosine 5'-triphosphate + H2O <=> Precursor Z + Diphosphate (R11372, EC 4.6.1.17). Catalysed by GTP 3',8-cyclase / cyclic pyranopterin monophosphate synthase: 117250974.
3) Precursor Z <=> Molybdopterin. Precursor Z + 2 Thiocarboxy-[sulfur-carrier protein] <=> Molybdopterin + 2 Sulfur-carrier protein (R09395, EC 2.8.1.12). Catalysed by molybdopterin synthase catalytic subunit: mocs2 (117269987).
4) Molybdopterin <=> Adenylated molybdopterin. ATP + Molybdopterin <=> Diphosphate + Adenylated molybdopterin (R09726, EC 2.7.7.75). Catalysed by gephyrin: gphna (117267005), gphnb (117270658).
5) Adenylated molybdopterin <=> Molybdoenzyme molybdenum cofactor. Adenylated molybdopterin + Molybdate <=> Molybdoenzyme molybdenum cofactor + AMP + H2O (R09735, EC 2.10.1.1). Catalysed by gephyrin: gphna, gphnb.

Guanine ribonucleotide degradation, GMP => Urate (module M00959, complete in this genome)
1) GMP <=> Guanosine. GMP + H2O <=> Guanosine + Orthophosphate (R01227, EC 3.1.3.5). Catalysed by 5'-nucleotidase: nt5m, nt5c2a, nt5c2b, 117261987, nt5c1aa, 117267608, nt5c2l1, 117270965; 5'-nucleotidase: 117263040, 117263387, 117263428, 117266812, nt5e.
2) Guanosine <=> Guanine. Guanosine + Orthophosphate <=> Guanine + alpha-D-Ribose 1-phosphate (R02147, EC 2.4.2.1). Catalysed by purine-nucleoside phosphorylase: pnp5a, pnp4a, pnp6, pnp4b, pnp5b; purine-nucleoside/S-methyl-5'-thioadenosine phosphorylase / adenosine deaminase: lacc1.
3) Guanine <=> Xanthine. Guanine + H2O <=> Xanthine + Ammonia (R01676, EC 3.5.4.3). Catalysed by guanine deaminase: gda (117251879).
4) Xanthine <=> Urate. Reaction R02103 (xdh), as in step 7 of module M00958. Alternatively: Reaction R02107 (xdh), as in step 7 of module M00958.

CMP-Neu5Ac/Neu5Gc biosynthesis, animals, UDP-GlcNAc => CMP-Neu5Ac => CMP-Neu5Gc (module M00955, complete in this genome)
1) UDP-N-acetyl-alpha-D-glucosamine <=> N-Acetyl-D-mannosamine. UDP-N-acetyl-alpha-D-glucosamine + H2O <=> N-Acetyl-D-mannosamine + UDP (R00414, EC 3.2.1.183). Catalysed by bifunctional UDP-N-acetylglucosamine 2-epimerase / N-acetylmannosamine kinase: gne (117255161).
2) N-Acetyl-D-mannosamine <=> N-Acetyl-D-mannosamine 6-phosphate. ATP + N-Acetyl-D-mannosamine <=> ADP + N-Acetyl-D-mannosamine 6-phosphate (R02705, EC 2.7.1.60). Catalysed by bifunctional UDP-N-acetylglucosamine 2-epimerase / N-acetylmannosamine kinase: gne.
3) N-Acetyl-D-mannosamine 6-phosphate <=> N-Acetylneuraminate 9-phosphate. N-Acetylneuraminate 9-phosphate + Orthophosphate <=> N-Acetyl-D-mannosamine 6-phosphate + Phosphoenolpyruvate + H2O (R04435, EC 2.5.1.56, 2.5.1.57). Catalysed by sialic acid synthase: nansa (117254746).
4) N-Acetylneuraminate 9-phosphate <=> N-Acetylneuraminate. N-Acetylneuraminate 9-phosphate + H2O <=> N-Acetylneuraminate + Orthophosphate (R01805, EC 3.1.3.29). Catalysed by N-acylneuraminate-9-phosphatase: nanp (117248584).
5) N-Acetylneuraminate <=> CMP-N-acetylneuraminate. CTP + N-Acetylneuraminate <=> Diphosphate + CMP-N-acetylneuraminate (R01117, EC 2.7.7.43). Catalysed by N-acylneuraminate/3-deoxy-D-glycero-D-galacto-nononate cytidylyltransferase: cmasa (117246230).
6) CMP-N-acetylneuraminate <=> CMP-N-glycoloylneuraminate. Reaction R01115. No gene is listed for this step.

Thyroid hormone biosynthesis, tyrosine => triiodothyronine/thyroxine (module M00043, complete in this genome)
1) L-Tyrosine <=> 3-Iodo-L-tyrosine. Hydroiodic acid + 3-Iodo-L-tyrosine <=> Iodine + L-Tyrosine (R03539, EC 1.11.1.8). Catalysed by thyroid peroxidase: epx (117261785), tpo (117267275).
2) 3-Iodo-L-tyrosine <=> 3,5-Diiodo-L-tyrosine. Hydroiodic acid + 3,5-Diiodo-L-tyrosine <=> 3-Iodo-L-tyrosine + Iodine (R03973, EC 1.11.1.8). Catalysed by thyroid peroxidase: epx, tpo.
3) 3,5-Diiodo-L-tyrosine <=> Triiodothyronine. 3-Iodo-L-tyrosine + 3,5-Diiodo-L-tyrosine + Hydrogen peroxide <=> Triiodothyronine + Dehydroalanine + 2 H2O (R03953, EC 1.11.1.8). Catalysed by thyroid peroxidase: epx, tpo.
4) From the product of step 2: 3,5-Diiodo-L-tyrosine <=> Thyroxine. 2 3,5-Diiodo-L-tyrosine + Hydrogen peroxide <=> Thyroxine + Dehydroalanine + 2 H2O (R03208, EC 1.11.1.8). Catalysed by thyroid peroxidase: epx, tpo.

Methionine degradation (module M00035, complete in this genome)
1) L-Methionine <=> S-Adenosyl-L-methionine. Reaction R00177 (mat2b, 117247348, mat1a, mat2ab, mat2al, mat2aa), as in step 1 of module M00034.
2) S-Adenosyl-L-methionine <=> S-Adenosyl-L-homocysteine. S-Adenosyl-L-methionine + DNA cytosine <=> S-Adenosyl-L-homocysteine + 5-Methylcytosine in DNA (R04858, EC 2.1.1.37). Catalysed by DNA (cytosine-5)-methyltransferase 1: dnmt1 (117268663); DNA (cytosine-5)-methyltransferase 3: dnmt3ab (117266997), 117270903.
3) S-Adenosyl-L-homocysteine <=> L-Homocysteine. S-Adenosyl-L-homocysteine + H2O <=> Adenosine + L-Homocysteine (R00192, EC 3.13.2.1). Catalysed by adenosylhomocysteinase: ahcyl2b (117249199), 117257086, ahcy (117257288), ahcyl1 (117258840), 117261761.
4) L-Serine + L-Homocysteine <=> L-Cystathionine. L-Serine + L-Homocysteine <=> L-Cystathionine + H2O (R01290, EC 4.2.1.22). Catalysed by cystathionine beta-synthase: 117255825.

Adenine ribonucleotide biosynthesis, IMP => ADP,ATP (module M00049, complete in this genome)
1) IMP <=> N6-(1,2-Dicarboxyethyl)-AMP. GTP + IMP + L-Aspartate <=> GDP + Orthophosphate + N6-(1,2-Dicarboxyethyl)-AMP (R01135, EC 6.3.4.4). Catalysed by adenylosuccinate synthase: adss2l (117247125), adss2 (117248345), adss1 (117266923).
2) N6-(1,2-Dicarboxyethyl)-AMP <=> AMP. N6-(1,2-Dicarboxyethyl)-AMP <=> Fumarate + AMP (R01083, EC 4.3.2.2). Catalysed by adenylosuccinate lyase: adsl.
3) AMP => ADP. ATP + AMP <=> 2 ADP (R00127, EC 2.7.4.3). Catalysed by adenylate kinase: ak8 (117253039), ak4 (117253935), ak2 (117263832), ak7b (117266910), ak1 (117269745), 117270613, ak5 (117272321); adenylate kinase: ak6 (117252247); adenylate/nucleoside-diphosphate kinase: ak9. Alternatively: Nucleoside triphosphate + AMP <=> NDP + ADP (R00333, EC 2.7.4.10). Catalysed by nucleoside-triphosphate--adenylate kinase: ak3 (117269735).
4) ADP <=> ATP. ATP + NDP <=> ADP + Nucleoside triphosphate (R00331, EC 2.7.4.6). Catalysed by nucleoside-diphosphate kinase: 117247550, nme7, nme3, nme4, 117269096, nme6; adenylate/nucleoside-diphosphate kinase: ak9.

Inositol phosphate metabolism, PI=> PIP2 => Ins(1,4,5)P3 => Ins(1,3,4,5)P4 (module M00130, complete in this genome)
1) 1-Phosphatidyl-D-myo-inositol <=> 1-Phosphatidyl-1D-myo-inositol 4-phosphate. ATP + 1-Phosphatidyl-D-myo-inositol <=> ADP + 1-Phosphatidyl-1D-myo-inositol 4-phosphate (R03361, EC 2.7.1.67). Catalysed by phosphatidylinositol 4-kinase A: pi4kab (117251900), pi4kaa (117269633); phosphatidylinositol 4-kinase type 2: pi4k2a (117255390), pi4k2b (117255421); phosphatidylinositol 4-kinase B: 117263714, pi4kb (117266251).
2) 1-Phosphatidyl-1D-myo-inositol 4-phosphate <=> 1-Phosphatidyl-D-myo-inositol 4,5-bisphosphate. ATP + 1-Phosphatidyl-1D-myo-inositol 4-phosphate <=> ADP + 1-Phosphatidyl-D-myo-inositol 4,5-bisphosphate (R03469, EC 2.7.1.68). Catalysed by 1-phosphatidylinositol-4-phosphate 5-kinase: pip5k1bb (117252217), pip5k1ca (117253836), 117263385, pip5k1ab (117265803), pip5k1ba (117270226), 117272483; phosphatidylinositol-4-phosphate 5-kinase-like protein 1: 117251998, pip5kl1 (117269492).
3) 1-Phosphatidyl-D-myo-inositol 4,5-bisphosphate <=> D-myo-Inositol 1,4,5-trisphosphate. 1-Phosphatidyl-D-myo-inositol 4,5-bisphosphate + H2O <=> D-myo-Inositol 1,4,5-trisphosphate + 1,2-Diacyl-sn-glycerol (R03435, EC 3.1.4.11). Catalysed by phosphatidylinositol phospholipase C, gamma-1: 117253479, plcg1 (117258827); phosphatidylinositol phospholipase C, delta: plcd3b (117247633), plcd4a (117249910), plcd4b (117251734), plcd1a (117264573), plcd3a (117268902), 117272413; phosphatidylinositol phospholipase C, beta: plcb3 (117245782), 117247302, plcb2 (117266757), plcb1l (117270860), plcb4b (117271061); phosphatidylinositol phospholipase C, gamma-2: 117250944, plcg2 (117262733); phosphatidylinositol phospholipase C, epsilon: plce1 (117247072); phosphatidylinositol phospholipase C, zeta: 117262420; phosphatidylinositol phospholipase C, eta: plch2b (117256751), plch2a (117257774), plch1 (117259782).
4) D-myo-Inositol 1,4,5-trisphosphate <=> 1D-myo-Inositol 1,3,4,5-tetrakisphosphate. ATP + D-myo-Inositol 1,4,5-trisphosphate <=> ADP + 1D-myo-Inositol 1,3,4,5-tetrakisphosphate (R03433, EC 2.7.1.127). Catalysed by 1D-myo-inositol-triphosphate 3-kinase: itpkca (117245927), itpkcb (117259423), si:ch73-22a13.3 (117260061), itpka (117266794), itpkb (117270835).

Inositol phosphate metabolism, Ins(1,3,4,5)P4 => Ins(1,3,4)P3 => myo-inositol (module M00131, complete in this genome)
1) 1D-myo-Inositol 1,3,4,5-tetrakisphosphate <=> 1D-myo-Inositol 1,3,4-trisphosphate. 1D-myo-Inositol 1,3,4,5-tetrakisphosphate + H2O <=> 1D-myo-Inositol 1,3,4-trisphosphate + Orthophosphate (R03430, EC 3.1.3.56). Catalysed by inositol polyphosphate 5-phosphatase INPP5A: inpp5a (117248054), inpp5l (117252094); inositol polyphosphate 5-phosphatase INPP5J/K: inpp5jb (117252879), 117260060, inpp5kb (117263507), inpp5ja (117269287).
2) 1D-myo-Inositol 1,3,4-trisphosphate <=> D-myo-Inositol 3,4-bisphosphate. 1D-myo-Inositol 1,3,4-trisphosphate + H2O <=> D-myo-Inositol 3,4-bisphosphate + Orthophosphate (R03427, EC 3.1.3.57). Catalysed by inositol polyphosphate 1-phosphatase: inpp1 (117256325).
3) D-myo-Inositol 3,4-bisphosphate <=> 1D-myo-Inositol 3-phosphate. D-myo-Inositol 3,4-bisphosphate + H2O <=> 1D-myo-Inositol 3-phosphate + Orthophosphate (R04372, EC 3.1.3.66). Catalysed by inositol polyphosphate-4-phosphatase: 117246316, 117249907, inpp4aa (117251396), inpp4b (117255563).
4) 1D-myo-Inositol 3-phosphate <=> myo-Inositol. 1D-myo-Inositol 3-phosphate + H2O <=> myo-Inositol + Orthophosphate (R01187, EC 3.1.3.25). Catalysed by myo-inositol-1(or 4)-monophosphatase: 117264418, 117264479, impa1 (117271953), 117272289.

Glycosaminoglycan biosynthesis, linkage tetrasaccharide (module M00057, complete in this genome)
1) [Protein]-L-serine <=> (Xyl)1 (Ser)1. UDP-D-xylose + [Protein]-L-serine <=> UDP + G00154 (R05925, EC 2.4.2.26). Catalysed by protein xylosyltransferase: xylt1 (117255585), xylt2 (117268660), 117268815.
2) (Xyl)1 (Ser)1 <=> (Gal)1 (Xyl)1 (Ser)1. UDP-D-galactose + G00154 <=> UDP + G00155 (R05926, EC 2.4.1.133). Catalysed by xylosylprotein 4-beta-galactosyltransferase: b4galt7 (117256826).
3) (Gal)1 (Xyl)1 (Ser)1 <=> (Gal)2 (Xyl)1 (Ser)1. UDP-D-galactose + G00155 <=> UDP + G00156 (R05927, EC 2.4.1.134). Catalysed by galactosylxylosylprotein 3-beta-galactosyltransferase: b3galt6 (117256359).
4) (Gal)2 (Xyl)1 (Ser)1 <=> (Gal)2 (GlcA)1 (Xyl)1 (Ser)1. UDP-D-glucuronate + G00156 <=> UDP + G00157 (R05928, EC 2.4.1.135). Catalysed by galactosylgalactosylxylosylprotein 3-beta-glucuronosyltransferase 3: b3gat3 (117272641).

Melatonin biosynthesis, animals, tryptophan => serotonin => melatonin (module M00037, complete in this genome)
1) L-Tryptophan <=> 5-Hydroxy-L-tryptophan. Tetrahydrobiopterin + L-Tryptophan + Oxygen <=> 5-Hydroxy-L-tryptophan + Dihydrobiopterin + H2O (R01814, EC 1.14.16.4). Catalysed by tryptophan 5-monooxygenase: 117257841, tph1a (117261799), tph2 (117261880).
2) 5-Hydroxy-L-tryptophan <=> Serotonin. 5-Hydroxy-L-tryptophan <=> Serotonin + CO2 (R02701, EC 4.1.1.28). Catalysed by aromatic-L-amino-acid/L-tryptophan decarboxylase: ddc (117266529).
3) Serotonin <=> N-Acetylserotonin. Acetyl-CoA + Serotonin <=> CoA + N-Acetylserotonin (R02911, EC 2.3.1.87). Catalysed by arylalkylamine N-acetyltransferase: aanat1 (117254966), aanat2 (117268622), 117268670.
4) N-Acetylserotonin <=> Melatonin. S-Adenosyl-L-methionine + N-Acetylserotonin <=> S-Adenosyl-L-homocysteine + Melatonin (R03130, EC 2.1.1.4). Catalysed by acetylserotonin O-methyltransferase: asmt (117251693), asmt2 (117267285).

Catecholamine biosynthesis, tyrosine => dopamine => noradrenaline => adrenaline (module M00042, complete in this genome)
1) L-Tyrosine <=> 3,4-Dihydroxy-L-phenylalanine. Tetrahydrobiopterin + L-Tyrosine + Oxygen <=> 3,4-Dihydroxy-L-phenylalanine + Dihydrobiopterin + H2O (R01815, EC 1.14.16.2). Catalysed by tyrosine 3-monooxygenase: th2 (117249390), th (117261762).
2) 3,4-Dihydroxy-L-phenylalanine <=> Dopamine. 3,4-Dihydroxy-L-phenylalanine <=> Dopamine + CO2 (R02080, EC 4.1.1.28). Catalysed by aromatic-L-amino-acid/L-tryptophan decarboxylase: ddc.
3) Dopamine <=> L-Noradrenaline. Dopamine + 2 Ascorbate + Oxygen <=> L-Noradrenaline + 2 Monodehydroascorbate + H2O (R02535, EC 1.14.17.1). Catalysed by dopamine beta-monooxygenase: dbh (117269510).
4) L-Noradrenaline <=> L-Adrenaline. S-Adenosyl-L-methionine + L-Noradrenaline <=> S-Adenosyl-L-homocysteine + L-Adrenaline (R02533, EC 2.1.1.28). Catalysed by phenylethanolamine N-methyltransferase: pnmt (117247628).

Histidine degradation, histidine => N-formiminoglutamate => glutamate (module M00045, complete in this genome)
1) L-Histidine <=> Urocanate. L-Histidine <=> Urocanate + Ammonia (R01168, EC 4.3.1.3). Catalysed by histidine ammonia-lyase: hal (117262858).
2) Urocanate <=> 4-Imidazolone-5-propanoate. 4-Imidazolone-5-propanoate <=> Urocanate + H2O (R02914, EC 4.2.1.49). Catalysed by urocanate hydratase: uroc1 (117256292).
